filtered-Reactions.tbl (DriesClose/Validation-PaRMMoSaHN): PWY-8148
Organism: an organism or community that the file does not name
6 reactions and 1 gene.

- ATP + NAD → H+ + ADP + NADP in the cytosol. ATP:NAD+ 2'-phosphotransferase (EC 2.7.1.23), encoded by BCPNCO_10660. KEGG R00104; MetaNetX MNXR101882.
- NAD + GTP → H+ + NADP + GDP in the cytosol. NAD kinase (GTP) (EC 2.7.1.23), encoded by BCPNCO_10660.
- NAD + dATP → H+ + NADP + dADP in the cytosol. NAD kinase (dATP) (EC 2.7.1.23), encoded by BCPNCO_10660.
- NAD + dGTP → H+ + NADP + dGDP in the cytosol. NAD kinase (dGTP) (EC 2.7.1.23), encoded by BCPNCO_10660.
- NAD + dCTP → H+ + NADP + dCDP in the cytosol. NAD kinase (dCTP) (EC 2.7.1.23), encoded by BCPNCO_10660.
- NAD + TTP → H+ + NADP + dTDP in the cytosol. NAD kinase (dTTP) (EC 2.7.1.23), encoded by BCPNCO_10660.